One subsystem of Generic genome-scale metabolic model of Homo sapiens (QuantitativeBiology/ai-hackathon-humangem), a genome-scale metabolic model of Homo sapiens: 10 reactions and 4 genes.

- 2 H+ + 2 O2- → H2O2 + O2 in the cytosol. superoxide:superoxide oxidoreductase (EC 1.15.1.1), encoded by SOD3 or SOD2 or SOD1. PMID 17603022, 6240978, 7876265.
- 2 H2O2 → 2 H2O + O2 in the cytosol. hydrogen-peroxide:hydrogen-peroxide oxidoreductase (EC 1.11.1.6), encoded by CAT. PMID 12054464, 1657986.
- 2 H2O2 → 2 H2O + O2 in the mitochondria. hydrogen-peroxide:hydrogen-peroxide oxidoreductase (EC 1.11.1.6), encoded by CAT. PMID 12054464, 1657986.
- bilirubin + bilirubin-bisglucuronoside → 2 bilirubin-monoglucuronoside in the endoplasmic reticulum. bilirubin-glucuronoside:bilirubin-glucuronoside D-glucuronosyltransferase, no gene assigned.
- hydroxide ⇌ hydroxyl radical in the cytosol. hydroxide to hydroxyl radical conversion, no gene assigned.
- 2 H+ + 2 O2- → H2O2 + O2 in the extracellular. superoxide:superoxide oxidoreductase (EC 1.15.1.1), encoded by SOD3.
- 2 H+ + 2 O2- → H2O2 + O2 in the mitochondria. superoxide:superoxide oxidoreductase (EC 1.15.1.1), encoded by SOD2.
- 2 H+ + 2 O2- → H2O2 + O2 in the nucleus. superoxide:superoxide oxidoreductase (EC 1.15.1.1), encoded by SOD1.
- 2 H+ + 2 O2- → H2O2 + O2 in the peroxisome. superoxide:superoxide oxidoreductase (EC 1.15.1.1), encoded by SOD1.
- 2 H2O2 → 2 H2O + O2 in the endoplasmic reticulum. Catalase, no gene assigned.

Subsystem: ROS detoxification